Clostridium difficile 630 (csbl/Jenior_CdifficileGENRE_2021): Reactions with no subsystem
Organism: Clostridioides difficile 630
46 reactions and 15 genes.

1. Glycerophosphodiester phosphodiesterase (Glycerophosphoglycerol) (rxn08669_c), EC 3.1.4.46
   H+ + Glycerol-3-phosphate + Glycerol => H2O + Glycerophosphoglycerol  (cytosol)
   Genes: 272563.8.peg.1473 or 272563.8.peg.1743

2. Lysophospholipase L1 (2-acylglycerophosphoglycerol, n-C18:0) (periplasm) (rxn08815_c), EC 3.1.1.5
   H+ + ocdca + Glycerophosphoglycerol => H2O + 1-Acyl-sn-glycero-3-phosphoglycerol octadecanoyl  (cytosol)

3. Phospholipase A2 (phosphatidylglycerol, n-C18:0) (periplasm) (rxn09163_c), EC 3.1.1.4
   H+ + ocdca + 1-Acyl-sn-glycero-3-phosphoglycerol octadecanoyl => H2O + Phosphatidylglycerol dioctadecanoyl  (cytosol)

4. Lipid composition (lipid_rxn)
   0.005 Phosphatidylglycerol dioctadecanoyl + 0.005 Phosphatidylglycerophosphate ditetradecanoyl + 0.005 Phosphatidylglycerophosphate dihexadecanoyl + 0.005 Diglucosyl-1,2 dipalmitoylglycerol + 0.005 Diglucosyl-1,2 dimyristoylglycerol + 0.005 Monoglucosyl-1,2 dipalmitoylglycerol + 0.005 Monoglucosyl-1,2 dimyristoylglycerol => Lipid  (cytosol)

5. Biomass Reaction (biomass)
   0.2 Cell Wall polymer + 0.2 Cofactor Pool + 20 H2O + 20 ATP + 0.05 Lipid + 0.4 Protein biosynthesis + 0.05 DNA replication + 0.15 RNA transcription => 20 ADP + 20 Phosphate + Biomass  (cytosol)

6. NAD kinase (dTTP) (rxn10060_c), EC 2.7.1.23
   NADP + H+ + dTDP => NAD + TTP  (cytosol)
   Genes: 272563.8.peg.1101

7. DNA replication (dna_rxn)
   H2O + 2 ATP + 0.5 dATP + 0.308 dGTP + 0.176 dCTP + 0.454 TTP => 2 ADP + 2 Phosphate + PPi + DNA replication  (cytosol)

8. D-glucose aldose-ketose-isomerase (rxn00223_c), EC 5.3.1.5
   D-Glucose => D-Fructose  (cytosol)
   Genes: 272563.8.peg.3208 or 272563.8.peg.3438

9. 2-deoxyglucose-6-phosphatase (rxn12188_c), EC 3.1.3.-, 3.1.3.68
   Phosphate + D-Fructose => H2O + D-fructose-1-phosphate  (cytosol)

10. thiazole phosphate synthesis (rxn09310_c)
   ATP + L-Tyrosine + L-Cysteine + 1-deoxy-D-xylulose5-phosphate => H2O + CO2 + PPi + AMP + L-Alanine + 2 H+ + 4-Methyl-5--2-phosphoethyl-thiazole + 4-Hydroxy-benzylalcohol  (cytosol)
   Genes: 272563.8.peg.1781 and 272563.8.peg.1782

11. 4-hydroxy-benzyl-alcohol dehydrogenase (rxn12239_c)
   NAD + 4-Hydroxy-benzylalcohol => NADH + H+ + p-Hydroxybenzaldehyde  (cytosol)

12. Glycine reductase (rxn11676_c), EC 1.21.4.2
   Phosphate + Glycine + H+ + trdrd => H2O + NH3 + Acetylphosphate + trdox  (cytosol)
   Genes: 272563.8.peg.2469

13. 4-hydroxybutyrate CoA transferase (rxn13713_c)
   Butyrate + 4-Hydroxybutyryl-CoA => Butyryl-CoA + 4-Hydroxybutanoate  (cytosol)
   Genes: 272563.8.peg.2456

14. Teichoic acid biosynthesis (teichoicacid_rxn)
   CDPglycerol + N-Acetyl-beta-D-mannosaminyl-1,4-N-acetyl-D- glucosaminyldiphosphoundecaprenol => CMP + Teichoic acid  (cytosol)
   Genes: 272563.8.peg.262

15. Cell wall biosynthesis (cellwall_rxn)
   0.05 Teichoic acid + 1.5 generic peptidoglycan (mass) => Cell Wall polymer  (cytosol)

16. Peptidoglycan synthesis (peptidoglycan_rxn)
   H2O + 4 ATP + Undecaprenyl-diphospho-N-acetylmuramoyl-(N-acetylglucosamine)-L-alanyl-gamma-D-glutamyl-L-lysyl-D-alanyl-D-alanine + Undecaprenyl-diphospho-N-acetylmuramoyl--N-acetylglucosamine-L-ala-D-glu-meso-2-6-diaminopimeloyl-D-ala-D-ala => 4 ADP + 4 Phosphate + 0.5 D-Alanine + Bactoprenyl diphosphate + generic peptidoglycan (mass)  (cytosol)
   Genes: 272563.8.peg.2775

17. Cofactor Pool (cofactor_rxn)
   0.005 ATP + 0.005 NAD + 0.005 NADH + 0.005 NADPH + 0.005 NADP + 0.005 ADP + 0.5 Phosphate + 0.0005 CoA + 0.005 PPi + 0.0005 FAD + 0.005 Acetyl-CoA + 0.005 Mn2+ + 0.005 GDP + 0.005 GTP + 0.005 Ca2+ + 0.005 Cl- + 0.005 BIOT + 0.005 Nicotinamide + 0.005 Co2+ + 0.005 K+ + 0.005 Riboflavin + 0.005 Mg + 0.005 Pyridoxol + 0.005 Thiamin + 0.005 Folate + 0.005 ABEE + 0.005 PAN + 0.005 Na+ + 0.005 Fe2+ => Cofactor Pool  (cytosol)

18. Nucleoside triphosphatase (rxn13139_c)
   3 Phosphate + 3 H+ + Guanosine => 3 H2O + GTP  (cytosol)

19. (S)-dihydroorotate:NADP+ oxidoreductase (rxn01359_c), EC 1.3.1.15
   NADPH + H+ + Orotate => NADP + S-Dihydroorotate  (cytosol)

20. Aspartate oxidase (rxn05227_c)
   FAD + L-Aspartate => FADH2 + Iminoaspartate  (cytosol)

21. 2C-methyl-D-erythritol 2,4 cyclodiphosphate dehydratase (rxn05293_c)
   NADH + H+ + 2-C-methyl-D-erythritol2-4-cyclodiphosphate => H2O + NAD + 1-Hydroxy-2-methyl-2-butenyl 4-diphosphate  (cytosol)

22. UDP-N-acetyl-D-glucosamine pyrophosphohydrolase (periplasm) (rxn09341_c), EC 3.6.1.45
   2 H+ + UMP + N-Acetyl-D-glucosamine1-phosphate => H2O + UDP-N-acetylglucosamine  (cytosol)

23. Nucleoside triphosphatase (rxn13140_c)
   3 Phosphate + 3 H+ + Deoxyguanosine => 3 H2O + dGTP  (cytosol)

24. diaminopimelate dehydrogenase (rxn10484_c)
   NADPH + NH3 + 2 H+ + tetrahydrodipicolinate => NADP + meso-2,6-Diaminopimelate  (cytosol)

25. b-ketoacyl synthetase (palmitate, n-C16:0) (rxn05291_c)
   14 NADPH + Acetyl-CoA + 20 H+ + 7 Malonyl-CoA => 6 H2O + 14 NADP + 8 CoA + 7 CO2 + Palmitate  (cytosol)

26. Lysophospholipase L1 (2-acylglycerophosphotidate, n-C16:0) (periplasm) (rxn08799_c), EC 3.1.1.5
   2 H+ + Glycerol-3-phosphate + Palmitate => H2O + 1-hexadecanoyl-sn-glycerol 3-phosphate  (cytosol)

27. Phospholipase A2 (phosphatidate, n-C16:0) (periplasm) (rxn09147_c), EC 3.1.1.4
   H+ + Palmitate + 1-hexadecanoyl-sn-glycerol 3-phosphate => H2O + 1,2-dihexadecanoyl-sn-glycerol 3-phosphate  (cytosol)

28. CDP-diacylglycerol synthetase (n-C16:0) (rxn08309_c), EC 2.7.7.41
   CTP + 1,2-dihexadecanoyl-sn-glycerol 3-phosphate => PPi + H+ + CDP-1,2-dihexadecanoylglycerol  (cytosol)
   Genes: 272563.8.peg.2247

29. Phosphatidylglycerol synthase (n-C16:0) (rxn09111_c), EC 2.7.8.5
   Glycerol-3-phosphate + CDP-1,2-dihexadecanoylglycerol => CMP + Phosphatidylglycerophosphate dihexadecanoyl  (cytosol)
   Genes: 272563.8.peg.1394

30. Phosphatidate phosphatase (n-C16:0) (rxn09065_c), EC 3.1.3.4
   H2O + 1,2-dihexadecanoyl-sn-glycerol 3-phosphate => Phosphate + H+ + 1,2-Diacyl-sn-glycerol dihexadecanoyl  (cytosol)

31. palmitoyl-UDP-glucosyltransferase (monoglucosyl) (rxn10280_c)
   UDP-glucose + 1,2-Diacyl-sn-glycerol dihexadecanoyl => UDP + Monoglucosyl-1,2 dipalmitoylglycerol  (cytosol)
   Genes: 272563.8.peg.2852

32. palmitoyl-UDP-glucosyltransferase (diglucosyl) (rxn10271_c)
   UDP-glucose + Monoglucosyl-1,2 dipalmitoylglycerol => UDP + Diglucosyl-1,2 dipalmitoylglycerol  (cytosol)
   Genes: 272563.8.peg.2852

33. fatty acid synthase (n-C18:0) (rxn09429_c)
   2 NADPH + 3 H+ + Malonyl-CoA + Palmitate => H2O + 2 NADP + CoA + CO2 + ocdca  (cytosol)

34. 4-amino-2-methyl-5-phosphomethylpyrimidine synthetase (rxn08131_c)
   H2O + NAD + AIR => NADH + 2 Formate + 4 H+ + 4-Amino-5-phosphomethyl-2-methylpyrimidine  (cytosol)

35. b-ketoacyl synthetase (n-C14:0) (rxn05744_c)
   12 NADPH + Acetyl-CoA + 17 H+ + 6 Malonyl-CoA => 5 H2O + 12 NADP + 7 CoA + 6 CO2 + Myristic acid  (cytosol)

36. Lysophospholipase L1 (2-acylglycerophosphotidate, n-C14:0) (periplasm) (rxn08797_c), EC 3.1.1.5
   H+ + Glycerol-3-phosphate + Myristic acid => H2O + 1-tetradecanoyl-sn-glycerol 3-phosphate  (cytosol)

37. Phospholipase A2 (phosphatidate, n-C14:0) (periplasm) (rxn09145_c), EC 3.1.1.4
   2 H+ + Myristic acid + 1-tetradecanoyl-sn-glycerol 3-phosphate => H2O + 1,2-ditetradecanoyl-sn-glycerol 3-phosphate  (cytosol)

38. CDP-diacylglycerol synthetase (n-C14:0) (rxn08307_c), EC 2.7.7.41
   CTP + 1,2-ditetradecanoyl-sn-glycerol 3-phosphate => PPi + H+ + CDP-1,2-ditetradecanoylglycerol  (cytosol)
   Genes: 272563.8.peg.2247

39. Phosphatidylglycerol synthase (n-C14:0) (rxn09109_c), EC 2.7.8.5
   Glycerol-3-phosphate + CDP-1,2-ditetradecanoylglycerol => CMP + Phosphatidylglycerophosphate ditetradecanoyl  (cytosol)
   Genes: 272563.8.peg.1394

40. Phosphatidate phosphatase (n-C14:0) (rxn09063_c), EC 3.1.3.4
   H2O + 1,2-ditetradecanoyl-sn-glycerol 3-phosphate => Phosphate + H+ + 1,2-Diacyl-sn-glycerol ditetradecanoyl  (cytosol)

41. myristoyl-UDP-glucosyltransferase (monoglucosyl) (rxn10281_c)
   UDP-glucose + 1,2-Diacyl-sn-glycerol ditetradecanoyl => UDP + Monoglucosyl-1,2 dimyristoylglycerol  (cytosol)
   Genes: 272563.8.peg.2852

42. myristoyl-UDP-glucosyltransferase (diglucosyl) (rxn10272_c)
   UDP-glucose + Monoglucosyl-1,2 dimyristoylglycerol => UDP + Diglucosyl-1,2 dimyristoylglycerol  (cytosol)
   Genes: 272563.8.peg.2852

43. Protein biosynthesis (protein_rxn)
   H2O + 20 ATP + 0.457 L-Lysyl-tRNA + 0.264 L-Alanyl-tRNA + 0.455 L-Leucyl-tRNA + 0.16 L-Arginyl-tRNA + 0.12 Gln-tRNA(Gln) + 0.314 Glycyl-tRNA(Gly) + 0.135 L-Methionyl-tRNA + 0.331 L-Seryl-tRNA(Ser) + 0.328 L-Valyl-tRNA(Val) + 0.137 L-Prolyl-tRNA(Pro) + 0.208 L-Tyrosyl-tRNA(Tyr) + 0.286 L-Aspartyl-tRNA(Asp) + 0.068 L-Histidyl-tRNA(His) + 0.248 L-Threonyl-tRNA(Thr) + 0.062 L-Cysteinyl-tRNA(Cys) + 0.498 L-Isoleucyl-tRNA(Ile) + 0.322 Asn-tRNA(Asn) + 0.219 L-Phenylalanyl-tRNA(Phe) + 0.032 L-Tryptophanyl-tRNA(Trp) + 0.367 Glu-tRNA(Gln) => 20 ADP + 20 Phosphate + Protein biosynthesis  (cytosol)

44. UTP:Sedoheptulose 7-phosphate 1-phosphotransferase (rxn01347_c), EC 2.7.1.11
   UTP + Sedoheptulose7-phosphate => UDP + H+ + Sedoheptulose 1,7-bisphosphate  (cytosol)

45. RNA transcription (rna_rxn)
   H2O + 1.389 ATP + 0.141 GTP + 0.237 CTP + 0.5 UTP => 2 ADP + 2 Phosphate + PPi + RNA transcription  (cytosol)

46. 2,4-diaminopentanoate dehydrogenase (rxn27496_c), EC 1.4.1.12
   H2O + NADP + 2,4-Diaminopentanoate <=> NADPH + NH3 + H+ + (2R)-2-amino-4-ketopentanoate  (cytosol)
   Genes: 272563.120.peg.467